Pathway: Nucleotide metabolism - Paenibacillus psychroresistens
KEGG pathway ppsc01232
Organism: Paenibacillus psychroresistens (Prokaryotes > Bacteria > Bacilli > Paenibacillus)
Genes are placed on KEGG's reference pathway by orthology. The organism may not use every step.
Class: Pathway map

[Deoxyribonucleotide biosynthesis, ADP/GDP/CDP/UDP => dATP/dGTP/dCTP/dUTP (module M00053, complete in this genome)]
(1) ADP => dADP. dADP + Thioredoxin disulfide + H2O <=> Thioredoxin + ADP (R02017, EC 1.17.4.1). Catalysed by ribonucleoside-diphosphate reductase alpha chain: nrdE (EHS13_14200), EHS13_22015, EHS13_25460; ribonucleoside-diphosphate reductase beta chain: nrdF (EHS13_14205), EHS13_25465.
(2) dADP <=> dATP. ATP + dADP <=> ADP + dATP (R01137, EC 2.7.4.6). Catalysed by nucleoside-diphosphate kinase: EHS13_26885.
(3) New starting compound: GDP => dGDP. dGDP + Thioredoxin disulfide + H2O <=> GDP + Thioredoxin (R02019, EC 1.17.4.1). Catalysed by ribonucleoside-diphosphate reductase alpha chain: nrdE, EHS13_22015, EHS13_25460; ribonucleoside-diphosphate reductase beta chain: nrdF, EHS13_25465.
(4) dGDP <=> dGTP. ATP + dGDP <=> ADP + dGTP (R01857, EC 2.7.4.6). Catalysed by nucleoside-diphosphate kinase: EHS13_26885.
(5) New starting compound: CDP => dCDP. dCDP + Thioredoxin disulfide + H2O <=> Thioredoxin + CDP (R02024, EC 1.17.4.1). Catalysed by ribonucleoside-diphosphate reductase alpha chain: nrdE, EHS13_22015, EHS13_25460; ribonucleoside-diphosphate reductase beta chain: nrdF, EHS13_25465.
(6) dCDP <=> dCTP. ATP + dCDP <=> ADP + dCTP (R02326, EC 2.7.4.6). Catalysed by nucleoside-diphosphate kinase: EHS13_26885.
(7) New starting compound: UDP <=> dUDP. dUDP + Thioredoxin disulfide + H2O <=> Thioredoxin + UDP (R02018, EC 1.17.4.1). Catalysed by ribonucleoside-diphosphate reductase alpha chain: nrdE, EHS13_22015, EHS13_25460; ribonucleoside-diphosphate reductase beta chain: nrdF, EHS13_25465.
(8) dUDP <=> dUTP. ATP + dUDP <=> ADP + dUTP (R02331, EC 2.7.4.6). Catalysed by nucleoside-diphosphate kinase: EHS13_26885.

[Pyrimidine deoxyribonucleotide biosynthesis, UDP => dTTP (module M00938, complete in this genome)]
(1) UDP <=> dUDP. Reaction R02018 (nrdE, EHS13_22015, EHS13_25460, nrdF, EHS13_25465), as in step 7 of module M00053.
(2) dUDP <=> dUTP. Reaction R02331 (EHS13_26885), as in step 8 of module M00053.
(3) dUTP => dUMP. dUTP + H2O <=> dUMP + Diphosphate (R02100, EC 3.6.1.23). Catalysed by dUTP diphosphatase: EHS13_16030.
(4) dUMP => dTMP. dUMP + 5,10-Methylenetetrahydrofolate <=> Dihydrofolate + dTMP (R02101, EC 2.1.1.45). Catalysed by thymidylate synthase: EHS13_25660.
(5) dTMP => dTDP. ATP + dTMP <=> ADP + dTDP (R02094, EC 2.7.4.9). Catalysed by dTMP kinase: EHS13_01370.
(6) dTDP <=> dTTP. ATP + dTDP <=> ADP + dTTP (R02093, EC 2.7.4.6). Catalysed by nucleoside-diphosphate kinase: EHS13_26885.

[Guanine ribonucleotide biosynthesis, IMP => GDP,GTP (module M00050, complete in this genome)]
(1) IMP => Xanthosine 5'-phosphate. IMP + NAD+ + H2O <=> Xanthosine 5'-phosphate + NADH + H+ (R01130, EC 1.1.1.205). Catalysed by IMP dehydrogenase: EHS13_33245.
(2) Xanthosine 5'-phosphate => GMP. ATP + Xanthosine 5'-phosphate + Ammonia <=> AMP + Diphosphate + GMP (R01230, EC 6.3.5.2). Catalysed by GMP synthase (glutamine-hydrolysing): EHS13_28530. Alternatively: ATP + Xanthosine 5'-phosphate + L-Glutamine + H2O <=> AMP + Diphosphate + GMP + L-Glutamate (R01231, EC 6.3.5.2). Catalysed by GMP synthase (glutamine-hydrolysing): EHS13_28530.
(3) GMP <=> GDP. ATP + GMP <=> ADP + GDP (R00332, EC 2.7.4.8). Catalysed by guanylate kinase: EHS13_11495, EHS13_19675, EHS13_24505, EHS13_30250, EHS13_31340.
(4) GDP <=> GTP. ATP + GDP <=> ADP + GTP (R00330, EC 2.7.4.6). Catalysed by nucleoside-diphosphate kinase: EHS13_26885.

[Pyrimidine ribonucleotide biosynthesis, UMP => UDP/UTP,CDP/CTP (module M00052, complete in this genome)]
(1) UMP <=> UDP. ATP + UMP <=> ADP + UDP (R00158, EC 2.7.4.22). Catalysed by uridylate kinase: EHS13_15925, EHS13_30495.
(2) UDP <=> UTP. ATP + UDP <=> ADP + UTP (R00156, EC 2.7.4.6). Catalysed by nucleoside-diphosphate kinase: EHS13_26885.
(3) UTP => CTP. ATP + UTP + Ammonia <=> ADP + Orthophosphate + CTP (R00571, EC 6.3.4.2). Catalysed by CTP synthase: EHS13_32410. Alternatively: ATP + UTP + L-Glutamine + H2O <=> ADP + Orthophosphate + CTP + L-Glutamate (R00573, EC 6.3.4.2). Catalysed by CTP synthase: EHS13_32410.
(4) CTP <=> CDP. ATP + CDP <=> ADP + CTP (R00570, EC 2.7.4.6). Catalysed by nucleoside-diphosphate kinase: EHS13_26885.

[Adenine ribonucleotide degradation, AMP => Urate (module M00958, complete in this genome)]
(1) AMP => IMP. Reaction R00181. No gene is listed for this step.
(2) IMP => Inosine. IMP + H2O <=> Inosine + Orthophosphate (R01126, EC 3.1.3.5). Catalysed by 5'-nucleotidase: EHS13_24530.
(3) From the substrate of step 1: AMP => Adenosine. AMP + H2O <=> Adenosine + Orthophosphate (R00183, EC 3.1.3.5). Catalysed by 5'-nucleotidase: EHS13_24530.
(4) Adenosine => Inosine. Adenosine + H2O <=> Inosine + Ammonia (R01560, EC 3.5.4.4). Catalysed by purine-nucleoside/S-methyl-5'-thioadenosine phosphorylase / adenosine deaminase: pgeF (EHS13_13325).
(5) Inosine <=> Hypoxanthine. Inosine + Orthophosphate <=> Hypoxanthine + alpha-D-Ribose 1-phosphate (R01863, EC 2.4.2.1). Catalysed by purine-nucleoside phosphorylase: EHS13_14395, EHS13_14400; purine-nucleoside/S-methyl-5'-thioadenosine phosphorylase / adenosine deaminase: pgeF; purine/pyrimidine-nucleoside phosphorylase: EHS13_26755.
(6) Hypoxanthine => Xanthine. Hypoxanthine + NAD+ + H2O <=> Xanthine + NADH + H+ (R01768, EC 1.17.1.4). Catalysed by xanthine dehydrogenase molybdenum-binding subunit: pucD (EHS13_20770); xanthine dehydrogenase FAD-binding subunit: EHS13_20775; xanthine dehydrogenase iron-sulfur-binding subunit: EHS13_20765.
(7) Xanthine => Urate. Xanthine + NAD+ + H2O <=> Urate + NADH + H+ (R02103, EC 1.17.1.4). Catalysed by xanthine dehydrogenase molybdenum-binding subunit: pucD; xanthine dehydrogenase FAD-binding subunit: EHS13_20775; xanthine dehydrogenase iron-sulfur-binding subunit: EHS13_20765.

[Adenine ribonucleotide biosynthesis, IMP => ADP,ATP (module M00049, complete in this genome)]
(1) IMP => N6-(1,2-Dicarboxyethyl)-AMP. GTP + IMP + L-Aspartate <=> GDP + Orthophosphate + N6-(1,2-Dicarboxyethyl)-AMP (R01135, EC 6.3.4.4). Catalysed by adenylosuccinate synthase: EHS13_25590, EHS13_35765.
(2) N6-(1,2-Dicarboxyethyl)-AMP => AMP. N6-(1,2-Dicarboxyethyl)-AMP <=> Fumarate + AMP (R01083, EC 4.3.2.2). Catalysed by adenylosuccinate lyase: purB (EHS13_03970).
(3) AMP <=> ADP. ATP + AMP <=> 2 ADP (R00127, EC 2.7.4.3). Catalysed by adenylate kinase: EHS13_01235.
(4) ADP <=> ATP. ATP + NDP <=> ADP + Nucleoside triphosphate (R00331, EC 2.7.4.6). Catalysed by nucleoside-diphosphate kinase: EHS13_26885.

[Guanine ribonucleotide degradation, GMP => Urate (module M00959, partly present)]
(1) GMP => Guanosine. GMP + H2O <=> Guanosine + Orthophosphate (R01227, EC 3.1.3.5). Catalysed by 5'-nucleotidase: EHS13_24530.
(2) Guanosine <=> Guanine. Guanosine + Orthophosphate <=> Guanine + alpha-D-Ribose 1-phosphate (R02147, EC 2.4.2.1). Catalysed by purine-nucleoside phosphorylase: EHS13_14395, EHS13_14400; purine-nucleoside/S-methyl-5'-thioadenosine phosphorylase / adenosine deaminase: pgeF; purine/pyrimidine-nucleoside phosphorylase: EHS13_26755.
(3) Guanine => Xanthine. Reaction R01676. No gene is listed for this step.
(4) Xanthine => Urate. Reaction R02103 (pucD, EHS13_20775, EHS13_20765), as in step 7 of module M00958.

[Further reactions]
Adenine <=> AMP. AMP + Diphosphate <=> Adenine + 5-Phospho-alpha-D-ribose 1-diphosphate (R00190, EC 2.4.2.7). Catalysed by adenine phosphoribosyltransferase: EHS13_11305.
Hypoxanthine => IMP. IMP + Diphosphate <=> Hypoxanthine + 5-Phospho-alpha-D-ribose 1-diphosphate (R01132, EC 2.4.2.8). Catalysed by hypoxanthine phosphoribosyltransferase: hpt (EHS13_01595).
dGTP => Deoxyguanosine. dGTP + H2O <=> Deoxyguanosine + Triphosphate (R01856, EC 3.1.5.1). Catalysed by dGTPase: dgt (EHS13_16505), dgt (EHS13_31345).
dGMP => Deoxyguanosine. dGMP + H2O <=> Deoxyguanosine + Orthophosphate (R01968, EC 3.1.3.5, 3.1.3.89). Catalysed by 5'-nucleotidase: EHS13_24530; 5'-deoxynucleotidase: EHS13_24315.
Deoxyguanosine <=> Guanine. Deoxyguanosine + Orthophosphate <=> Guanine + 2-Deoxy-D-ribose 1-phosphate (R01969, EC 2.4.2.1). Catalysed by purine-nucleoside phosphorylase: EHS13_14395, EHS13_14400.
Guanine => GMP. GMP + Diphosphate <=> Guanine + 5-Phospho-alpha-D-ribose 1-diphosphate (R01229, EC 2.4.2.22, 2.4.2.8). Catalysed by hypoxanthine phosphoribosyltransferase: hpt; xanthine phosphoribosyltransferase: EHS13_18770, EHS13_22165.
dGMP <=> dGDP. ATP + dGMP <=> ADP + dGDP (R02090, EC 2.7.4.8). Catalysed by guanylate kinase: EHS13_11495, EHS13_19675, EHS13_24505, EHS13_30250, EHS13_31340.
Cytosine => Uracil. Cytosine + H2O <=> Uracil + Ammonia (R00974, EC 3.5.4.1). Catalysed by cytosine/creatinine deaminase: EHS13_27345.
Uracil => UMP. UMP + Diphosphate <=> Uracil + 5-Phospho-alpha-D-ribose 1-diphosphate (R00966, EC 2.4.2.9). Catalysed by uracil phosphoribosyltransferase: EHS13_00265; pyrimidine operon attenuation protein / uracil phosphoribosyltransferase: pyrR (EHS13_13380).
UMP => Uridine. UMP + H2O <=> Uridine + Orthophosphate (R00963, EC 3.1.3.5). Catalysed by 5'-nucleotidase: EHS13_24530.
Uridine => UMP. ATP + Uridine <=> ADP + UMP (R00964, EC 2.7.1.48). Catalysed by uridine kinase: EHS13_17950.
Uridine => UMP. GTP + Uridine <=> GDP + UMP (R00968, EC 2.7.1.48). Catalysed by uridine kinase: EHS13_17950.
Uridine <=> Uracil. Uridine + Orthophosphate <=> Uracil + alpha-D-Ribose 1-phosphate (R01876, EC 2.4.2.2, 2.4.2.3). Catalysed by pyrimidine-nucleoside phosphorylase: EHS13_12740; uridine phosphorylase: EHS13_24025; purine/pyrimidine-nucleoside phosphorylase: EHS13_26755.
CMP => Cytidine. CMP + H2O <=> Cytidine + Orthophosphate (R00511, EC 3.1.3.5). Catalysed by 5'-nucleotidase: EHS13_24530.
Cytidine => CMP. ATP + Cytidine <=> ADP + CMP (R00513, EC 2.7.1.48). Catalysed by uridine kinase: EHS13_17950.
CMP <=> CDP. ATP + CMP <=> ADP + CDP (R00512, EC 2.7.4.25). Catalysed by CMP/dCMP kinase: EHS13_19450.
Cytidine => CMP. GTP + Cytidine <=> GDP + CMP (R00517, EC 2.7.1.48). Catalysed by uridine kinase: EHS13_17950.
Cytidine => Uridine. Cytidine + H2O <=> Uridine + Ammonia (R01878, EC 3.5.4.5). Catalysed by cytidine deaminase: EHS13_12745.
Cytidine <=> Cytosine. Cytidine + Orthophosphate <=> Cytosine + alpha-D-Ribose 1-phosphate (R02296, EC 2.4.2.2). Catalysed by pyrimidine-nucleoside phosphorylase: EHS13_12740; purine/pyrimidine-nucleoside phosphorylase: EHS13_26755.
dCMP => dUMP. dCMP + H2O <=> dUMP + Ammonia (R01663, EC 3.5.4.12). Catalysed by dCMP deaminase: EHS13_12720.
dUMP => dUDP. ATP + dUMP <=> ADP + dUDP (R02098, EC 2.7.4.9). Catalysed by dTMP kinase: EHS13_01370.
dUMP => Deoxyuridine. dUMP + H2O <=> Deoxyuridine + Orthophosphate (R02102, EC 3.1.3.5, 3.1.3.89). Catalysed by 5'-nucleotidase: EHS13_24530; 5'-deoxynucleotidase: EHS13_24315.
Deoxyuridine => dUMP. ATP + Deoxyuridine <=> ADP + dUMP (R02099, EC 2.7.1.21). Catalysed by thymidine kinase: EHS13_11780.
dCMP => Deoxycytidine. dCMP + H2O <=> Deoxycytidine + Orthophosphate (R01664, EC 3.1.3.5, 3.1.3.89). Catalysed by 5'-nucleotidase: EHS13_24530; 5'-deoxynucleotidase: EHS13_24315.
dCMP <=> dCDP. ATP + dCMP <=> ADP + dCDP (R01665, EC 2.7.4.25). Catalysed by CMP/dCMP kinase: EHS13_19450.
Deoxycytidine => Deoxyuridine. Deoxycytidine + H2O <=> Deoxyuridine + Ammonia (R02485, EC 3.5.4.5). Catalysed by cytidine deaminase: EHS13_12745.
dTMP => Thymidine. dTMP + H2O <=> Thymidine + Orthophosphate (R01569, EC 3.1.3.5, 3.1.3.89). Catalysed by 5'-nucleotidase: EHS13_24530; 5'-deoxynucleotidase: EHS13_24315.
Thymidine => dTMP. ATP + Thymidine <=> ADP + dTMP (R01567, EC 2.7.1.21). Catalysed by thymidine kinase: EHS13_11780.
Thymidine <=> Thymine. Thymidine + Orthophosphate <=> Thymine + 2-Deoxy-D-ribose 1-phosphate (R01570, EC 2.4.2.2). Catalysed by pyrimidine-nucleoside phosphorylase: EHS13_12740; purine/pyrimidine-nucleoside phosphorylase: EHS13_26755.
dTTP => dTMP. dTTP + H2O <=> dTMP + Diphosphate (R11323, EC 3.6.1.-). Catalysed by nucleoside triphosphate pyrophosphatase: EHS13_11090.
Adenosine <=> Adenine. Adenosine + Orthophosphate <=> Adenine + alpha-D-Ribose 1-phosphate (R01561, EC 2.4.2.1). Catalysed by purine-nucleoside phosphorylase: EHS13_14395, EHS13_14400; purine-nucleoside/S-methyl-5'-thioadenosine phosphorylase / adenosine deaminase: pgeF; purine/pyrimidine-nucleoside phosphorylase: EHS13_26755.
Xanthine => Xanthosine 5'-phosphate. Xanthosine 5'-phosphate + Diphosphate <=> Xanthine + 5-Phospho-alpha-D-ribose 1-diphosphate (R02142, EC 2.4.2.22, 2.4.2.8). Catalysed by hypoxanthine phosphoribosyltransferase: hpt; xanthine phosphoribosyltransferase: EHS13_18770, EHS13_22165.
Xanthosine 5'-phosphate => Xanthosine. Xanthosine 5'-phosphate + H2O <=> Xanthosine + Orthophosphate (R02719, EC 3.1.3.5). Catalysed by 5'-nucleotidase: EHS13_24530.
Xanthosine <=> Xanthine. Xanthosine + Orthophosphate <=> Xanthine + alpha-D-Ribose 1-phosphate (R02297, EC 2.4.2.1). Catalysed by purine-nucleoside phosphorylase: EHS13_14395, EHS13_14400; purine/pyrimidine-nucleoside phosphorylase: EHS13_26755.
ATP => ADP. ATP + H2O <=> ADP + Orthophosphate (R00086, EC 3.6.1.15). Catalysed by nucleoside-triphosphatase: EHS13_16895.
UTP => UMP. UTP + H2O <=> UMP + Diphosphate (R00662, EC 3.6.1.-). Catalysed by nucleoside triphosphate pyrophosphatase: EHS13_11090.
CTP => CMP. CTP + H2O <=> CMP + Diphosphate (R00515, EC 3.6.1.-). Catalysed by nucleoside triphosphate pyrophosphatase: EHS13_11090.
XTP => Xanthosine 5'-phosphate. XTP + H2O <=> Xanthosine 5'-phosphate + Diphosphate (R02720, EC 3.6.1.66). Catalysed by XTP/dITP diphosphohydrolase: EHS13_24900.
dIDP <=> dITP. ATP + dIDP <=> ADP + dITP (R03530, EC 2.7.4.6). Catalysed by nucleoside-diphosphate kinase: EHS13_26885.
dITP => 2'-Deoxyinosine 5'-phosphate. dITP + H2O <=> 2'-Deoxyinosine 5'-phosphate + Diphosphate (R03531, EC 3.6.1.66). Catalysed by XTP/dITP diphosphohydrolase: EHS13_24900.
2'-Deoxyinosine 5'-phosphate => Deoxyinosine. 2'-Deoxyinosine 5'-phosphate + H2O <=> Deoxyinosine + Orthophosphate (R12958, EC 3.1.3.5, 3.1.3.89). Catalysed by 5'-nucleotidase: EHS13_24530; 5'-deoxynucleotidase: EHS13_24315.
Deoxyinosine <=> Hypoxanthine. Deoxyinosine + Orthophosphate <=> Hypoxanthine + 2-Deoxy-D-ribose 1-phosphate (R02748, EC 2.4.2.1). Catalysed by purine-nucleoside phosphorylase: EHS13_14395, EHS13_14400.
IDP <=> ITP. ATP + IDP <=> ADP + ITP (R00722, EC 2.7.4.6). Catalysed by nucleoside-diphosphate kinase: EHS13_26885.
dAMP <=> dADP. ATP + dAMP <=> ADP + dADP (R01547, EC 2.7.4.3). Catalysed by adenylate kinase: EHS13_01235.
dAMP => Deoxyadenosine. dAMP + H2O <=> Deoxyadenosine + Orthophosphate (R02088, EC 3.1.3.5, 3.1.3.89). Catalysed by 5'-nucleotidase: EHS13_24530; 5'-deoxynucleotidase: EHS13_24315.
Deoxyadenosine <=> Adenine. Deoxyadenosine + Orthophosphate <=> Adenine + 2-Deoxy-D-ribose 1-phosphate (R02557, EC 2.4.2.1). Catalysed by purine-nucleoside phosphorylase: EHS13_14395, EHS13_14400.

[Modules complete in this genome]
Adenine ribonucleotide biosynthesis, IMP => ADP,ATP (M00049)
Guanine ribonucleotide biosynthesis, IMP => GDP,GTP (M00050)
Pyrimidine ribonucleotide biosynthesis, UMP => UDP/UTP,CDP/CTP (M00052)
Deoxyribonucleotide biosynthesis, ADP/GDP/CDP/UDP => dATP/dGTP/dCTP/dUTP (M00053)
Pyrimidine deoxyribonucleotide biosynthesis, UDP => dTTP (M00938)
Adenine ribonucleotide degradation, AMP => Urate (M00958)
